Pathway: Biosynthesis of cofactors - Setaria viridis (green foxtail) (part 1 of 2)
KEGG pathway svs01240
Organism: Setaria viridis (green foxtail) (Eukaryotes > Plants > Monocots > Grass family)
Derived from the reference map by orthology, which does not show that the pathway is active here.
Only part of this genome's gene assignments is listed here.
Class: Pathway map

Phylloquinone biosynthesis, chorismate (+ phytyl-PP) => phylloquinol (module M00932, complete in this genome):
Step 1: Chorismate <=> Isochorismate (R01717, EC 5.4.4.2). Catalysed by menaquinone-specific isochorismate synthase: 117843309; isochorismate synthase / 2-succinyl-5-enolpyruvyl-6-hydroxy-3-cyclohexene-1-carboxylate synthase / 2-succinyl-6-hydroxy-2,4-cyclohexadiene-1-carboxylate synthase / o-succinylbenzoate synthase: 117859232.
Step 2: Isochorismate => 2-Succinyl-5-enolpyruvyl-6-hydroxy-3-cyclohexene-1-carboxylate. Isochorismate + 2-Oxoglutarate <=> 2-Succinyl-5-enolpyruvyl-6-hydroxy-3-cyclohexene-1-carboxylate + CO2 (R08165, EC 2.2.1.9). Catalysed by isochorismate synthase / 2-succinyl-5-enolpyruvyl-6-hydroxy-3-cyclohexene-1-carboxylate synthase / 2-succinyl-6-hydroxy-2,4-cyclohexadiene-1-carboxylate synthase / o-succinylbenzoate synthase: 117859232.
Step 3: 2-Succinyl-5-enolpyruvyl-6-hydroxy-3-cyclohexene-1-carboxylate => (1R,6R)-6-Hydroxy-2-succinylcyclohexa-2,4-diene-1-carboxylate. 2-Succinyl-5-enolpyruvyl-6-hydroxy-3-cyclohexene-1-carboxylate <=> (1R,6R)-6-Hydroxy-2-succinylcyclohexa-2,4-diene-1-carboxylate + Pyruvate (R08166, EC 4.2.99.20). Catalysed by isochorismate synthase / 2-succinyl-5-enolpyruvyl-6-hydroxy-3-cyclohexene-1-carboxylate synthase / 2-succinyl-6-hydroxy-2,4-cyclohexadiene-1-carboxylate synthase / o-succinylbenzoate synthase: 117859232.
Step 4: (1R,6R)-6-Hydroxy-2-succinylcyclohexa-2,4-diene-1-carboxylate => 2-Succinylbenzoate. 2-Succinylbenzoate + H2O <=> (1R,6R)-6-Hydroxy-2-succinylcyclohexa-2,4-diene-1-carboxylate (R04031, EC 4.2.1.113). Catalysed by isochorismate synthase / 2-succinyl-5-enolpyruvyl-6-hydroxy-3-cyclohexene-1-carboxylate synthase / 2-succinyl-6-hydroxy-2,4-cyclohexadiene-1-carboxylate synthase / o-succinylbenzoate synthase: 117859232.
Step 5: 2-Succinylbenzoate => 2-Succinylbenzoyl-CoA. ATP + 2-Succinylbenzoate + CoA <=> AMP + Diphosphate + 2-Succinylbenzoyl-CoA (R04030, EC 6.2.1.26). Catalysed by o-succinylbenzoate---CoA ligase: 117860962.
Step 6: 2-Succinylbenzoyl-CoA => 1,4-Dihydroxy-2-naphthoyl-CoA. 2-Succinylbenzoyl-CoA <=> 1,4-Dihydroxy-2-naphthoyl-CoA + H2O (R07263, EC 4.1.3.36). Catalysed by naphthoate synthase: 117855331.
Step 7: 1,4-Dihydroxy-2-naphthoyl-CoA => 1,4-Dihydroxy-2-naphthoate. 1,4-Dihydroxy-2-naphthoyl-CoA + H2O <=> 1,4-Dihydroxy-2-naphthoate + CoA (R07262, EC 3.1.2.28). Catalysed by 1,4-dihydroxy-2-naphthoyl-CoA hydrolase: 117839759, 117848862, 117850650, 117850651.
Step 8: 1,4-Dihydroxy-2-naphthoate => 2-Carboxy-1,4-naphthoquinone. Reaction R12254.
Step 9: 2-Carboxy-1,4-naphthoquinone + Phytyl diphosphate => 2-Phytyl-1,4-naphthoquinone. Phytyl diphosphate + 2-Carboxy-1,4-naphthoquinone <=> 2-Phytyl-1,4-naphthoquinone + Diphosphate + CO2 (R12255, EC 2.5.1.130). Catalysed by 2-carboxy-1,4-naphthoquinone phytyltransferase: 117838040.
Step 10: 2-Phytyl-1,4-naphthoquinone => Demethylphylloquinol. 2-Phytyl-1,4-naphthoquinone + NADPH + H+ <=> Demethylphylloquinol + NADP+ (R11061, EC 1.6.5.12). Catalysed by demethylphylloquinone reductase: 117852339.
Step 11: Demethylphylloquinol => Phylloquinol. Demethylphylloquinol + S-Adenosyl-L-methionine <=> Phylloquinol + S-Adenosyl-L-homocysteine (R04994, EC 2.1.1.329). Catalysed by demethylphylloquinol methyltransferase: 117863501.

Riboflavin biosynthesis, plants and bacteria, GTP => riboflavin/FMN/FAD (module M00125, complete in this genome):
Step 1: GTP => 2,5-Diamino-6-(5-phospho-D-ribosylamino)pyrimidin-4(3H)-one. GTP + 4 H2O <=> Formate + 2,5-Diamino-6-(5-phospho-D-ribosylamino)pyrimidin-4(3H)-one + 2 Orthophosphate (R00425, EC 3.5.4.25). Catalysed by 3,4-dihydroxy 2-butanone 4-phosphate synthase / GTP cyclohydrolase II: 117861218.
Step 2: 2,5-Diamino-6-(5-phospho-D-ribosylamino)pyrimidin-4(3H)-one => 5-Amino-6-(5'-phosphoribosylamino)uracil. Reaction R03459.
Step 3: 5-Amino-6-(5'-phosphoribosylamino)uracil => 5-Amino-6-(5'-phospho-D-ribitylamino)uracil. Reaction R03458.
Step 4: 5-Amino-6-(5'-phospho-D-ribitylamino)uracil => 5-Amino-6-(1-D-ribitylamino)uracil. 5-Amino-6-(5'-phospho-D-ribitylamino)uracil + H2O <=> 5-Amino-6-(1-D-ribitylamino)uracil + Orthophosphate (R07280, EC 3.1.3.104). Catalysed by FMN hydrolase / 5-amino-6-(5-phospho-D-ribitylamino)uracil phosphatase: 117866300.
Step 5: New starting compound: D-Ribulose 5-phosphate => L-3,4-Dihydroxybutan-2-one 4-phosphate. D-Ribulose 5-phosphate <=> L-3,4-Dihydroxybutan-2-one 4-phosphate + Formate (R07281, EC 4.1.99.12). Catalysed by 3,4-dihydroxy 2-butanone 4-phosphate synthase / GTP cyclohydrolase II: 117861218.
Step 6: 5-Amino-6-(1-D-ribitylamino)uracil + L-3,4-Dihydroxybutan-2-one 4-phosphate => 6,7-Dimethyl-8-(D-ribityl)lumazine. 5-Amino-6-(1-D-ribitylamino)uracil + L-3,4-Dihydroxybutan-2-one 4-phosphate <=> 6,7-Dimethyl-8-(D-ribityl)lumazine + 2 H2O + Orthophosphate (R04457, EC 2.5.1.78). Catalysed by 6,7-dimethyl-8-ribityllumazine synthase: 117864110.
Step 7: 6,7-Dimethyl-8-(D-ribityl)lumazine => Riboflavin. 2 6,7-Dimethyl-8-(D-ribityl)lumazine <=> Riboflavin + 5-Amino-6-(1-D-ribitylamino)uracil (R00066, EC 2.5.1.9). Catalysed by riboflavin synthase: 117851007.
Step 8: Riboflavin => FMN. ATP + Riboflavin <=> ADP + FMN (R00549, EC 2.7.1.26). Catalysed by riboflavin kinase / FMN hydrolase: 117855181.
Step 9: FMN => FAD. ATP + FMN <=> Diphosphate + FAD (R00161, EC 2.7.7.2). Catalysed by FAD synthetase: 117839381.

Tocopherol/tocotorienol biosynthesis, homogentisate + phytyl/geranylgeranyl-PP => tocopherol/tocotorienol (module M00112, complete in this genome):
Step 1: Phytyl diphosphate + Homogentisate => 2-Methyl-6-phytylquinol. Phytyl diphosphate + Homogentisate <=> 2-Methyl-6-phytylquinol + Diphosphate + CO2 (R07500, EC 2.5.1.115). Catalysed by homogentisate phytyltransferase / homogentisate geranylgeranyltransferase: 117851826, 117854003.
Step 2: 2-Methyl-6-phytylquinol => 2,3-Dimethyl-5-phytylquinol. 2-Methyl-6-phytylquinol + S-Adenosyl-L-methionine <=> 2,3-Dimethyl-5-phytylquinol + S-Adenosyl-L-homocysteine (R07501, EC 2.1.1.295). Catalysed by MPBQ/MSBQ methyltransferase: 117847771.
Step 3: 2,3-Dimethyl-5-phytylquinol <=> gamma-Tocopherol (R07502, EC 5.5.1.24). Catalysed by tocopherol cyclase: 117851187.
Step 4: gamma-Tocopherol => alpha-Tocopherol. S-Adenosyl-L-methionine + gamma-Tocopherol <=> S-Adenosyl-L-homocysteine + alpha-Tocopherol (R07236, EC 2.1.1.95). Catalysed by tocopherol O-methyltransferase: 117834521.
Step 5: From the product of step 1: 2-Methyl-6-phytylquinol <=> delta-Tocopherol (R07503, EC 5.5.1.24). Catalysed by tocopherol cyclase: 117851187.
Step 6: delta-Tocopherol => beta-Tocopherol. delta-Tocopherol + S-Adenosyl-L-methionine <=> beta-Tocopherol + S-Adenosyl-L-homocysteine (R07504, EC 2.1.1.95). Catalysed by tocopherol O-methyltransferase: 117834521.
Step 7: From the substrate of step 1: Geranylgeranyl diphosphate + Homogentisate => 6-Geranylgeranyl-2-methylbenzene-1,4-diol. Geranylgeranyl diphosphate + Homogentisate <=> Diphosphate + 6-Geranylgeranyl-2-methylbenzene-1,4-diol + CO2 (R10708, EC 2.5.1.116). Catalysed by homogentisate phytyltransferase / homogentisate geranylgeranyltransferase: 117851826, 117854003.
Step 8: 6-Geranylgeranyl-2-methylbenzene-1,4-diol => 6-Geranylgeranyl-2,3-dimethylbenzene-1,4-diol. S-Adenosyl-L-methionine + 6-Geranylgeranyl-2-methylbenzene-1,4-diol <=> S-Adenosyl-L-homocysteine + 6-Geranylgeranyl-2,3-dimethylbenzene-1,4-diol (R10710, EC 2.1.1.295). Catalysed by MPBQ/MSBQ methyltransferase: 117847771.
Step 9: 6-Geranylgeranyl-2,3-dimethylbenzene-1,4-diol => gamma-Tocotrienol. gamma-Tocotrienol <=> 6-Geranylgeranyl-2,3-dimethylbenzene-1,4-diol (R10624, EC 5.5.1.24). Catalysed by tocopherol cyclase: 117851187.
Step 10: gamma-Tocotrienol => alpha-Tocotrienol. S-Adenosyl-L-methionine + gamma-Tocotrienol <=> S-Adenosyl-L-homocysteine + alpha-Tocotrienol (R10491, EC 2.1.1.95). Catalysed by tocopherol O-methyltransferase: 117834521.
Step 11: From the product of step 7: 6-Geranylgeranyl-2-methylbenzene-1,4-diol => delta-Tocotrienol. delta-Tocotrienol <=> 6-Geranylgeranyl-2-methylbenzene-1,4-diol (R10623, EC 5.5.1.24). Catalysed by tocopherol cyclase: 117851187.
Step 12: delta-Tocotrienol => beta-Tocotrienol. S-Adenosyl-L-methionine + delta-Tocotrienol <=> S-Adenosyl-L-homocysteine + beta-Tocotrienol (R10492, EC 2.1.1.95). Catalysed by tocopherol O-methyltransferase: 117834521.

Thiamine biosynthesis, plants, AIR (+ NAD+) => TMP/thiamine/TPP (module M00897, complete in this genome):
Step 1: Glycine + NAD+ => ADP-5-ethyl-4-methylthiazole-2-carboxylate. NAD+ + Glycine + [Protein]-L-cysteine <=> ADP-5-ethyl-4-methylthiazole-2-carboxylate + Nicotinamide + [Protein]-dehydroalanine + 3 H2O (R10685, EC 2.4.2.60). Catalysed by cysteine-dependent adenosine diphosphate thiazole synthase: 117842602.
Step 2: ADP-5-ethyl-4-methylthiazole-2-carboxylate => 2-(2-Carboxy-4-methylthiazol-5-yl)ethyl phosphate. Reaction R10711.
Step 3: New starting compound: Aminoimidazole ribotide => 4-Amino-2-methyl-5-(phosphooxymethyl)pyrimidine. Aminoimidazole ribotide + S-Adenosyl-L-methionine <=> 4-Amino-2-methyl-5-(phosphooxymethyl)pyrimidine + 5'-Deoxyadenosine + L-Methionine + Formate + CO (R03472, EC 4.1.99.17). Catalysed by phosphomethylpyrimidine synthase: 117837363.
Step 4: 4-Amino-2-methyl-5-(phosphooxymethyl)pyrimidine => 4-Amino-5-hydroxymethyl-2-methylpyrimidine diphosphate. ATP + 4-Amino-2-methyl-5-(phosphooxymethyl)pyrimidine <=> ADP + 4-Amino-5-hydroxymethyl-2-methylpyrimidine diphosphate (R04509, EC 2.7.4.7). Catalysed by hydroxymethylpyrimidine kinase / phosphomethylpyrimidine kinase / thiamine-phosphate diphosphorylase: 117863716.
Step 5: 4-Amino-5-hydroxymethyl-2-methylpyrimidine diphosphate + 2-(2-Carboxy-4-methylthiazol-5-yl)ethyl phosphate => Thiamin monophosphate. 4-Amino-5-hydroxymethyl-2-methylpyrimidine diphosphate + 2-(2-Carboxy-4-methylthiazol-5-yl)ethyl phosphate <=> Thiamin monophosphate + Diphosphate + CO2 (R10712, EC 2.5.1.3). Catalysed by hydroxymethylpyrimidine kinase / phosphomethylpyrimidine kinase / thiamine-phosphate diphosphorylase: 117863716.
Step 6: Thiamin monophosphate => Thiamine. Thiamin monophosphate + H2O <=> Thiamine + Orthophosphate (R02135, EC 3.1.3.100). Catalysed by thiamine phosphate phosphatase / amino-HMP aminohydrolase: 117859501.
Step 7: Thiamine => Thiamin diphosphate. ATP + Thiamine <=> AMP + Thiamin diphosphate (R00619, EC 2.7.6.2). Catalysed by thiamine pyrophosphokinase: 140222915.

Pyrimidine ribonucleotide biosynthesis, UMP => UDP/UTP,CDP/CTP (module M00052, complete in this genome):
Step 1: UMP <=> UDP. ATP + UMP <=> ADP + UDP (R00158, EC 2.7.4.14, 2.7.4.22). Catalysed by uridylate kinase: 117852366, 117854503; UMP-CMP kinase: 117840205, 117851780, 117859615, 117864994.
Step 2: UDP <=> UTP. ATP + UDP <=> ADP + UTP (R00156, EC 2.7.4.6). Catalysed by nucleoside-diphosphate kinase: 117840905, 117841400, 117846446, 117846912, 117850937.
Step 3: UTP => CTP. ATP + UTP + Ammonia <=> ADP + Orthophosphate + CTP (R00571, EC 6.3.4.2). Catalysed by CTP synthase: 117847609, 117850484, 117857194, 117857947. Alternatively: ATP + UTP + L-Glutamine + H2O <=> ADP + Orthophosphate + CTP + L-Glutamate (R00573, EC 6.3.4.2). Catalysed by CTP synthase: 117847609, 117850484, 117857194, 117857947.
Step 4: CTP <=> CDP. ATP + CDP <=> ADP + CTP (R00570, EC 2.7.4.6). Catalysed by nucleoside-diphosphate kinase: 117840905, 117841400, 117846446, 117846912, 117850937.

NAD biosynthesis, aspartate => quinolinate => NAD (module M00115, complete in this genome):
Step 1: L-Aspartate => Iminoaspartate. L-Aspartate + Oxygen <=> Iminoaspartate + Hydrogen peroxide (R00481, EC 1.4.3.16). Catalysed by L-aspartate oxidase: 117865665.
Step 2: Iminoaspartate => Quinolinate. Quinolinate + 2 H2O + Orthophosphate <=> Iminoaspartate + Glycerone phosphate (R04292, EC 2.5.1.72). Catalysed by quinolinate synthase: 117849975.
Step 3: Quinolinate => Nicotinate D-ribonucleotide. Nicotinate D-ribonucleotide + Diphosphate + CO2 <=> Quinolinate + 5-Phospho-alpha-D-ribose 1-diphosphate (R03348, EC 2.4.2.19). Catalysed by nicotinate-nucleotide pyrophosphorylase (carboxylating): 117842022.
Step 4: Nicotinate D-ribonucleotide => Deamino-NAD+. ATP + Nicotinate D-ribonucleotide <=> Diphosphate + Deamino-NAD+ (R03005, EC 2.7.7.1, 2.7.7.18). Catalysed by nicotinamide mononucleotide adenylyltransferase: 117841539.
Step 5: Deamino-NAD+ => NAD+. ATP + Deamino-NAD+ + L-Glutamine + H2O <=> AMP + Diphosphate + NAD+ + L-Glutamate (R00257, EC 6.3.5.1). Catalysed by NAD+ synthase (glutamine-hydrolysing): 117844754.

Heme biosynthesis, plants and bacteria, glutamate => heme (module M00121, complete in this genome):
Step 1: L-Glutamate => L-Glutamyl-tRNA(Glu). Reaction R05578.
Step 2: L-Glutamyl-tRNA(Glu) => (S)-4-Amino-5-oxopentanoate. L-Glutamyl-tRNA(Glu) + NADPH + H+ <=> (S)-4-Amino-5-oxopentanoate + tRNA(Glu) + NADP+ (R04109, EC 1.2.1.70). Catalysed by glutamyl-tRNA reductase: 117838070.
Step 3: (S)-4-Amino-5-oxopentanoate => 5-Aminolevulinate. 5-Aminolevulinate <=> (S)-4-Amino-5-oxopentanoate (R02272, EC 5.4.3.8). Catalysed by glutamate-1-semialdehyde 2,1-aminomutase: 117847001.
Step 4: 5-Aminolevulinate => Porphobilinogen. 2 5-Aminolevulinate <=> Porphobilinogen + 2 H2O (R00036, EC 4.2.1.24). Catalysed by porphobilinogen synthase: 117852193.
Step 5: Porphobilinogen => Hydroxymethylbilane. 4 Porphobilinogen + H2O <=> Hydroxymethylbilane + 4 Ammonia (R00084, EC 2.5.1.61). Catalysed by hydroxymethylbilane synthase: 117848872.
Step 6: Hydroxymethylbilane => Uroporphyrinogen III. Hydroxymethylbilane <=> Uroporphyrinogen III + H2O (R03165, EC 4.2.1.75). Catalysed by uroporphyrinogen-III synthase: 117840410.
Step 7: Uroporphyrinogen III => Coproporphyrinogen III. Reaction R03197.
Step 8: Coproporphyrinogen III => Protoporphyrinogen IX. Reaction R03220 or R06895.
Step 9: Protoporphyrinogen IX => Protoporphyrin. Reaction R03222 or R09489 or R12605.
Step 10: Protoporphyrin => Heme. Reaction R00310.

Biotin biosynthesis, pimeloyl-ACP/CoA => biotin (module M00123, complete in this genome):
Step 1: Pimeloyl-[acyl-carrier protein] => 8-Amino-7-oxononanoate. Pimeloyl-[acyl-carrier protein] + L-Alanine <=> 8-Amino-7-oxononanoate + Acyl-carrier protein + CO2 (R10124, EC 2.3.1.47). Catalysed by 8-amino-7-oxononanoate synthase: 117840918.
Step 2: New starting compound: Pimeloyl-CoA => 8-Amino-7-oxononanoate. Pimeloyl-CoA + L-Alanine <=> 8-Amino-7-oxononanoate + CoA + CO2 (R03210, EC 2.3.1.47). Catalysed by 8-amino-7-oxononanoate synthase: 117840918.
Step 3: 8-Amino-7-oxononanoate => 7,8-Diaminononanoate. S-Adenosyl-L-methionine + 8-Amino-7-oxononanoate <=> S-Adenosyl-4-methylthio-2-oxobutanoate + 7,8-Diaminononanoate (R03231, EC 2.6.1.62). Catalysed by bifunctional dethiobiotin synthetase / spermidine---8-amino-7-oxononanoate transaminase: 117859792.
Step 4: 7,8-Diaminononanoate => Dethiobiotin. ATP + 7,8-Diaminononanoate + CO2 <=> ADP + Orthophosphate + Dethiobiotin (R03182, EC 6.3.3.3). Catalysed by bifunctional dethiobiotin synthetase / spermidine---8-amino-7-oxononanoate transaminase: 117859792.
Step 5: Dethiobiotin => Biotin. Dethiobiotin + Sulfur donor + 2 S-Adenosyl-L-methionine + 2 e- + 2 H+ <=> Biotin + 2 L-Methionine + 2 5'-Deoxyadenosine (R01078, EC 2.8.1.6). Catalysed by biotin synthase: 117857957.

Molybdenum cofactor biosynthesis, GTP => molybdenum cofactor (module M00880, complete in this genome):
Step 1: GTP => (8S)-3',8-Cyclo-7,8-dihydroguanosine 5'-triphosphate. GTP + S-Adenosyl-L-methionine + Reduced acceptor <=> (8S)-3',8-Cyclo-7,8-dihydroguanosine 5'-triphosphate + 5'-Deoxyadenosine + L-Methionine + Acceptor (R09394, EC 4.1.99.22). Catalysed by GTP 3',8-cyclase: 117861029.
Step 2: (8S)-3',8-Cyclo-7,8-dihydroguanosine 5'-triphosphate => Precursor Z. (8S)-3',8-Cyclo-7,8-dihydroguanosine 5'-triphosphate + H2O <=> Precursor Z + Diphosphate (R11372, EC 4.6.1.17). Catalysed by cyclic pyranopterin monophosphate synthase: 117865559.
Step 3: Precursor Z => Molybdopterin. Precursor Z + 2 Thiocarboxy-[sulfur-carrier protein] <=> Molybdopterin + 2 Sulfur-carrier protein (R09395, EC 2.8.1.12). Catalysed by molybdopterin synthase catalytic subunit: 117840103.
Step 4: Molybdopterin => Adenylated molybdopterin. ATP + Molybdopterin <=> Diphosphate + Adenylated molybdopterin (R09726, EC 2.7.7.75). Catalysed by gephyrin: 117850308.
Step 5: Adenylated molybdopterin => Molybdoenzyme molybdenum cofactor. Adenylated molybdopterin + Molybdate <=> Molybdoenzyme molybdenum cofactor + AMP + H2O (R09735, EC 2.10.1.1). Catalysed by gephyrin: 117850308.

Adenine ribonucleotide biosynthesis, IMP => ADP,ATP (module M00049, complete in this genome):
Step 1: IMP => N6-(1,2-Dicarboxyethyl)-AMP. GTP + IMP + L-Aspartate <=> GDP + Orthophosphate + N6-(1,2-Dicarboxyethyl)-AMP (R01135, EC 6.3.4.4). Catalysed by adenylosuccinate synthase: 117837727, 117838464.
Step 2: N6-(1,2-Dicarboxyethyl)-AMP => AMP. N6-(1,2-Dicarboxyethyl)-AMP <=> Fumarate + AMP (R01083, EC 4.3.2.2). Catalysed by adenylosuccinate lyase: 117840096.
Step 3: AMP => ADP. ATP + AMP <=> 2 ADP (R00127, EC 2.7.4.3). Catalysed by adenylate kinase: 117834717, 117836357, 117848555, 117850302, 117859541, 117861115, 117861634; adenylate kinase: 117838579, 117846002.
Step 4: ADP => ATP. ATP + NDP <=> ADP + Nucleoside triphosphate (R00331, EC 2.7.4.6). Catalysed by nucleoside-diphosphate kinase: 117840905, 117841400, 117846446, 117846912, 117850937.

Coenzyme A biosynthesis, pantothenate => CoA (module M00120, complete in this genome):
Step 1: Pantothenate => D-4'-Phosphopantothenate. ATP + Pantothenate <=> ADP + D-4'-Phosphopantothenate (R03018, EC 2.7.1.33). Catalysed by type II pantothenate kinase: 117852879.
Step 2: D-4'-Phosphopantothenate => (R)-4'-Phosphopantothenoyl-L-cysteine. ATP + D-4'-Phosphopantothenate + L-Cysteine <=> AMP + Diphosphate + (R)-4'-Phosphopantothenoyl-L-cysteine (R04230, EC 6.3.2.51). Catalysed by phosphopantothenate---cysteine ligase (ATP): 117833591, 117859536.
Step 3: (R)-4'-Phosphopantothenoyl-L-cysteine => Pantetheine 4'-phosphate. (R)-4'-Phosphopantothenoyl-L-cysteine <=> Pantetheine 4'-phosphate + CO2 (R03269, EC 4.1.1.36). Catalysed by phosphopantothenoylcysteine decarboxylase: 117853988.
Step 4: Pantetheine 4'-phosphate => Dephospho-CoA. Reaction R03035.
Step 5: Dephospho-CoA => CoA. ATP + Dephospho-CoA <=> ADP + CoA (R00130, EC 2.7.1.24). Catalysed by dephospho-CoA kinase: 117859349.

Glutathione biosynthesis, glutamate => glutathione (module M00118, complete in this genome):
Step 1: L-Glutamate => gamma-L-Glutamyl-L-cysteine. ATP + L-Glutamate + L-Cysteine <=> ADP + Orthophosphate + gamma-L-Glutamyl-L-cysteine (R00894, EC 6.3.2.2). Catalysed by glutamate---cysteine ligase: 117850004, 117855700.
Step 2: gamma-L-Glutamyl-L-cysteine => Glutathione. ATP + gamma-L-Glutamyl-L-cysteine + Glycine <=> ADP + Orthophosphate + Glutathione (R00497, EC 6.3.2.3). Catalysed by glutathione synthase: 117833963, 117848103.

Lipoic acid biosynthesis, plants and bacteria, octanoyl-ACP => dihydrolipoyl-E2/H (module M00881, complete in this genome):
Step 1: Octanoyl-[acp] => [Lipoyl-carrier protein E2]-N6-octanoyl-L-lysine. Octanoyl-[acp] + Lipoyl-carrier protein E2 <=> [Lipoyl-carrier protein E2]-N6-octanoyl-L-lysine + Acyl-carrier protein (R12427, EC 2.3.1.181). Catalysed by lipoyl(octanoyl) transferase: 117849427.
Step 2: [Lipoyl-carrier protein E2]-N6-octanoyl-L-lysine => Enzyme N6-(dihydrolipoyl)lysine. Reaction R12423.
